A KEGG organism pathway
Organism: Chlamydia trachomatis L1/440/LN (Prokaryotes > Bacteria > Chlamydiota > Chlamydia)
Genes are placed on KEGG's reference pathway by orthology. The organism may not use every step.

Reactions
  Cys-Gly => Glycine + L-Cysteine. Cys-Gly + H2O <=> L-Cysteine + Glycine (R00899, EC 3.4.11.1). Catalysed by leucyl aminopeptidase: L1440_00047.
  R-S-Cysteinylglycine => S-Substituted L-cysteine + Glycine. R-S-Cysteinylglycine + H2O <=> S-Substituted L-cysteine + Glycine (R04951, EC 3.4.11.1). Catalysed by leucyl aminopeptidase: L1440_00047.
  NADP+ => NADPH. 6-Phospho-D-gluconate + NADP+ <=> D-Ribulose 5-phosphate + CO2 + NADPH + H+ (R01528, EC 1.1.1.44). Catalysed by 6-phosphogluconate dehydrogenase: L1440_00066.
  NADP+ => NADPH. beta-D-Glucose 6-phosphate + NADP+ <=> D-Glucono-1,5-lactone 6-phosphate + NADPH + H+ (R02736, EC 1.1.1.363, 1.1.1.49). Catalysed by glucose-6-phosphate 1-dehydrogenase: L1440_00188.

This pathway is Glutathione metabolism - Chlamydia trachomatis L1/440/LN.
KEGG pathway ctll00480
Class: Metabolism > Metabolism of other amino acids
